AGORA2 Ruminococcaceae nov ERR1022311: Transport, extracellular
Organism: Ruminococcaceae nov ERR1022311
93 reactions and 45 genes.

- Acetaldehyde [extracellular space] <=> Acetaldehyde [cytosol]. Acetaldehyde Reversible Transport, no gene assigned.
- N-acetyl-D-glucosamine [extracellular space] + Phosphoenolpyruvate [cytosol] => N-acetyl-D-glucosamine 6-phosphate(2-) [cytosol] + Pyruvate [cytosol]. N-Acetyl-D-glucosamine transport via PEP:Pyr PTS (EC 2.7.1.69), encoded by ERR1022311.contigs.RAST.CDS.2619 and unknown genes.
- Acetate [extracellular space] <=> Acetate [cytosol]. acetate transporter, no gene assigned.
- L-alanyl-L-aspartate [extracellular space] + ATP [cytosol] + H2O [cytosol] => ADP [cytosol] + L-alanyl-L-aspartate [cytosol] + H+ [cytosol] + phosphate [cytosol]. L-alanyl-L-aspartate transport via ABC system, encoded by ERR1022311.contigs.RAST.CDS.585.
- L-alanyl-L-glutamine [extracellular space] + ATP [cytosol] + H2O [cytosol] => ADP [cytosol] + L-alanyl-L-glutamine [cytosol] + H+ [cytosol] + phosphate [cytosol]. L-alanyl-L-glutamine transport via ABC system, encoded by ERR1022311.contigs.RAST.CDS.585.
- L-alanyl-L-glutamate [extracellular space] + ATP [cytosol] + H2O [cytosol] => ADP [cytosol] + L-alanyl-L-glutamate [cytosol] + H+ [cytosol] + phosphate [cytosol]. L-alanyl-L-glutamate transport via ABC system, encoded by ERR1022311.contigs.RAST.CDS.585.
- L-alanylglycine [extracellular space] + ATP [cytosol] + H2O [cytosol] => ADP [cytosol] + L-alanylglycine [cytosol] + H+ [cytosol] + phosphate [cytosol]. L-alanylglycine transport via ABC system, encoded by ERR1022311.contigs.RAST.CDS.585.
- L-alanyl-L-histidine [extracellular space] + ATP [cytosol] + H2O [cytosol] => ADP [cytosol] + L-alanyl-L-histidine [cytosol] + H+ [cytosol] + phosphate [cytosol]. L-alanyl-L-histidine transport via ABC system, encoded by ERR1022311.contigs.RAST.CDS.585.
- L-alanyl-L-leucine [extracellular space] + ATP [cytosol] + H2O [cytosol] => ADP [cytosol] + L-alanyl-L-leucine [cytosol] + H+ [cytosol] + phosphate [cytosol]. L-alanyl-L-leucine transport via ABC system, encoded by ERR1022311.contigs.RAST.CDS.585.
- L-alanyl-L-threonine [extracellular space] + ATP [cytosol] + H2O [cytosol] => ADP [cytosol] + L-alanyl-L-threonine [cytosol] + H+ [cytosol] + phosphate [cytosol]. L-alanyl-L-threonine transport via ABC system, encoded by ERR1022311.contigs.RAST.CDS.585.
- L-alanine [extracellular space] + H+ [extracellular space] <=> L-alanine [cytosol] + H+ [cytosol]. L-Alanine Reversible Transport via Proton Symport, no gene assigned.
- Arbutin [extracellular space] + Phosphoenolpyruvate [cytosol] => Arbutin 6-phosphate [cytosol] + Pyruvate [cytosol]. arbutin transport via PEP:Pyr PTS, encoded by unknown genes and ERR1022311.contigs.RAST.CDS.2619.
- L-arabinose [extracellular space] + ATP [cytosol] + H2O [cytosol] => ADP [cytosol] + L-arabinose [cytosol] + H+ [cytosol] + phosphate [cytosol]. L-arabinose transport via ABC system (EC 3.6.3.17), encoded by (ERR1022311.contigs.RAST.CDS.563 and unknown genes or ERR1022311.contigs.RAST.CDS.2513.
- L-aspartate [extracellular space] + H+ [extracellular space] <=> L-aspartate [cytosol] + H+ [cytosol]. L-aspartate reversible transport via proton symport, no gene assigned.
- ATP [cytosol] + Biotin [extracellular space] + H2O [cytosol] => ADP [cytosol] + Biotin [cytosol] + H+ [cytosol] + phosphate [cytosol]. Biotin transport via ABC system, encoded by ERR1022311.contigs.RAST.CDS.291.
- calcium(2+) [extracellular space] + H+ [cytosol] => calcium(2+) [cytosol] + H+ [extracellular space]. Calcium transport via proton antiport, irreversible, no gene assigned.
- ATP [cytosol] + Cadmium [cytosol] + H2O [cytosol] => ADP [cytosol] + Cadmium [extracellular space] + H+ [cytosol] + phosphate [cytosol]. cadmium transport out via ABC system (EC 3.6.3.3, 3.6.3.46), encoded by ERR1022311.contigs.RAST.CDS.222 or ERR1022311.contigs.RAST.CDS.450 or ERR1022311.contigs.RAST.CDS.2575 or ERR1022311.contigs.RAST.CDS.2684.
- ATP [cytosol] + L-cysteinylglycine [extracellular space] + H2O [cytosol] => ADP [cytosol] + L-cysteinylglycine [cytosol] + H+ [cytosol] + phosphate [cytosol]. L-cysteinylglycine transport via ABC system, encoded by ERR1022311.contigs.RAST.CDS.585.
- CO2 [extracellular space] <=> CO2 [cytosol]. CO2 Transporter via Diffusion, no gene assigned.
- Co2+ [cytosol] <=> Co2+ [extracellular space]. cobalt transport in/out via permease (no H+), no gene assigned.
- chromate [cytosol] + H+ [extracellular space] <=> chromate [extracellular space] + H+ [cytosol]. chromate transport out via proton antiport, encoded by ERR1022311.contigs.RAST.CDS.2011 or ERR1022311.contigs.RAST.CDS.2010.
- meso-2,6-Diaminoheptanedioate [extracellular space] + ATP [cytosol] + H2O [cytosol] => meso-2,6-Diaminoheptanedioate [cytosol] + ADP [cytosol] + H+ [cytosol] + phosphate [cytosol]. M-diaminopimelic acid ABC transport, no gene assigned.
- ATP [cytosol] + 2-deoxy-D-ribose [extracellular space] + H2O [cytosol] => ADP [cytosol] + 2-deoxy-D-ribose [cytosol] + H+ [cytosol] + phosphate [cytosol]. Deoxyribose transport via ABC system, encoded by unknown gene and ERR1022311.contigs.RAST.CDS.1335 and ERR1022311.contigs.RAST.CDS.1336 and unknown gene.
- Ethanol [extracellular space] + H+ [extracellular space] <=> Ethanol [cytosol] + H+ [cytosol]. ethanol reversible transport via proton symport, no gene assigned.
- ATP [cytosol] + Fe2+ [extracellular space] + H2O [cytosol] => ADP [cytosol] + Fe2+ [cytosol] + H+ [cytosol] + phosphate [cytosol]. iron (II) transport via ABC system, encoded by ERR1022311.contigs.RAST.CDS.2178 or ERR1022311.contigs.RAST.CDS.1981.
- ATP [cytosol] + Fe3+ [extracellular space] + H2O [cytosol] => ADP [cytosol] + Fe3+ [cytosol] + H+ [cytosol] + phosphate [cytosol]. iron (III) transport via ABC system (EC 3.6.3.30), no gene assigned.
- Folate [extracellular space] + H+ [extracellular space] <=> Folate [cytosol] + H+ [cytosol]. Folate Transport via Proton Symport, no gene assigned.
- Formate [extracellular space] <=> Formate [cytosol]. formate transport via diffusion, no gene assigned.
- D-Fructose [extracellular space] + Phosphoenolpyruvate [cytosol] => D-Fructose 1-phosphate [cytosol] + Pyruvate [cytosol]. D-fructose transport via PEP:Pyr PTS, encoded by ERR1022311.contigs.RAST.CDS.2709 and ERR1022311.contigs.RAST.CDS.2619 and ERR1022311.contigs.RAST.CDS.2709 and ERR1022311.contigs.RAST.CDS.2709 and unknown gene.
- galactitol [extracellular space] + Phosphoenolpyruvate [cytosol] => Galactitol 1-phosphate [cytosol] + Pyruvate [cytosol]. Galactitol transport via PEP:Pyr PTS, encoded by unknown gene and ERR1022311.contigs.RAST.CDS.2619 and unknown genes.
- D-Glucosamine [extracellular space] + Phosphoenolpyruvate [cytosol] => D-Glucosamine 6-phosphate [cytosol] + Pyruvate [cytosol]. D-glucosamine transport via PEP:Pyr PTS, encoded by unknown gene and ERR1022311.contigs.RAST.CDS.2619.
- ATP [cytosol] + D-glucose [extracellular space] + H2O [cytosol] => ADP [cytosol] + D-glucose [cytosol] + H+ [cytosol] + phosphate [cytosol]. D-glucose transport via ABC system (EC 3.6.3.17), encoded by unknown genes and ERR1022311.contigs.RAST.CDS.563) or ERR1022311.contigs.RAST.CDS.2513.
- D-glucose [extracellular space] + Phosphoenolpyruvate [cytosol] => D-Glucose 6-phosphate [cytosol] + Pyruvate [cytosol]. D-glucose transport via PEP:Pyr PTS, encoded by (ERR1022311.contigs.RAST.CDS.2619 and unknown genes or (ERR1022311.contigs.RAST.CDS.1491 and ERR1022311.contigs.RAST.CDS.1491).
- L-glutamate [extracellular space] + Sodium [extracellular space] <=> L-glutamate [cytosol] + Sodium [cytosol]. Na+/glutamate symport (reversible), encoded by ERR1022311.contigs.RAST.CDS.321.
- ATP [cytosol] + Glycyl-L-asparagine [extracellular space] + H2O [cytosol] => ADP [cytosol] + Glycyl-L-asparagine [cytosol] + H+ [cytosol] + phosphate [cytosol]. Glycyl-L-asparagine transport via ABC system, encoded by ERR1022311.contigs.RAST.CDS.585.
- ATP [cytosol] + Glycyl-L-aspartate [extracellular space] + H2O [cytosol] => ADP [cytosol] + Glycyl-L-aspartate [cytosol] + H+ [cytosol] + phosphate [cytosol]. Glycyl-L-aspartate transport via ABC system, encoded by ERR1022311.contigs.RAST.CDS.585.
- ATP [cytosol] + Gly-Cys [extracellular space] + H2O [cytosol] => ADP [cytosol] + Gly-Cys [cytosol] + H+ [cytosol] + phosphate [cytosol]. Gly-Cys ABC transporter, encoded by ERR1022311.contigs.RAST.CDS.585.
- ATP [cytosol] + Glycyl-L-glutamine [extracellular space] + H2O [cytosol] => ADP [cytosol] + Glycyl-L-glutamine [cytosol] + H+ [cytosol] + phosphate [cytosol]. Glycyl-L-glutamine transport via ABC system, encoded by ERR1022311.contigs.RAST.CDS.585.
- ATP [cytosol] + Glycyl-L-glutamate [extracellular space] + H2O [cytosol] => ADP [cytosol] + Glycyl-L-glutamate [cytosol] + H+ [cytosol] + phosphate [cytosol]. Glycyl-L-glutamate transport via ABC system, encoded by ERR1022311.contigs.RAST.CDS.585.
- Glycylleucine [extracellular space] + H+ [extracellular space] => Glycylleucine [cytosol] + H+ [cytosol]. Transport of Glycylleucine by the Apical Pept1 Amino Acid Transporters, encoded by ERR1022311.contigs.RAST.CDS.585.
- ATP [cytosol] + Glycyl-L-methionine [extracellular space] + H2O [cytosol] => ADP [cytosol] + Glycyl-L-methionine [cytosol] + H+ [cytosol] + phosphate [cytosol]. Glycyl-L-methionine transport via ABC system, encoded by ERR1022311.contigs.RAST.CDS.585.
- ATP [cytosol] + Glycylphenylalanine [extracellular space] + H2O [cytosol] => ADP [cytosol] + Glycylphenylalanine [cytosol] + H+ [cytosol] + phosphate [cytosol]. Glycyl-L-phenylalanine transport via ABC system, encoded by ERR1022311.contigs.RAST.CDS.585.
- ATP [cytosol] + Glycylproline [extracellular space] + H2O [cytosol] => ADP [cytosol] + Glycylproline [cytosol] + H+ [cytosol] + phosphate [cytosol]. Glycyl-L-proline transport via ABC system, encoded by ERR1022311.contigs.RAST.CDS.585.
- ATP [cytosol] + Glycyl-L-tyrosine [extracellular space] + H2O [cytosol] => ADP [cytosol] + Glycyl-L-tyrosine [cytosol] + H+ [cytosol] + phosphate [cytosol]. Glycyl-L-tyrosine transport via ABC system, encoded by ERR1022311.contigs.RAST.CDS.585.
- H2O [extracellular space] <=> H2O [cytosol]. H2O Transport via Diffusion, no gene assigned.
- ATP [cytosol] + H2O [cytosol] + Bicarbonate [extracellular space] => ADP [cytosol] + H+ [cytosol] + Bicarbonate [cytosol] + phosphate [cytosol]. Bicarbonate ABC transporter, no gene assigned.
- ATP [cytosol] + H2O [cytosol] + Protoheme [extracellular space] => ADP [cytosol] + H+ [cytosol] + Protoheme [cytosol] + phosphate [cytosol]. Heme transport via ABC system (EC 3.6.3.41), no gene assigned.
- ATP [cytosol] + H2O [cytosol] + Hg2+ [cytosol] => ADP [cytosol] + H+ [cytosol] + Hg2+ [extracellular space] + phosphate [cytosol]. Mercury (Hg+2) ABC transporter, encoded by ERR1022311.contigs.RAST.CDS.2575 or ERR1022311.contigs.RAST.CDS.450 or ERR1022311.contigs.RAST.CDS.2684 or ERR1022311.contigs.RAST.CDS.222.
- H+ [extracellular space] + L-histidine [extracellular space] <=> H+ [cytosol] + L-histidine [cytosol]. L-histidine reversible transport via proton symport, no gene assigned.
- Hypoxanthine [extracellular space] <=> Hypoxanthine [cytosol]. Hypoxanthine Transport, encoded by ERR1022311.contigs.RAST.CDS.108.
- H+ [extracellular space] + L-leucine [extracellular space] <=> H+ [cytosol] + L-leucine [cytosol]. L-leucine reversible transport via proton symport, no gene assigned.
- ATP [cytosol] + H2O [cytosol] + Maltose [extracellular space] => ADP [cytosol] + H+ [cytosol] + Maltose [cytosol] + phosphate [cytosol]. maltose transport via ABC system (EC 3.6.3.19), encoded by (ERR1022311.contigs.RAST.CDS.563 and unknown genes or ERR1022311.contigs.RAST.CDS.2513.
- Maltose [extracellular space] + Phosphoenolpyruvate [cytosol] => Maltose 6-phosphate [cytosol] + Pyruvate [cytosol]. maltose transport via PEP:Pyr PTS, encoded by ERR1022311.contigs.RAST.CDS.1491 and ERR1022311.contigs.RAST.CDS.2619 and ERR1022311.contigs.RAST.CDS.1491 and unknown gene.
- D-Mannose [extracellular space] + Phosphoenolpyruvate [cytosol] => D-Mannose 6-phosphate [cytosol] + Pyruvate [cytosol]. D-mannose transport via PEP:Pyr PTS, encoded by unknown gene and ERR1022311.contigs.RAST.CDS.2619 and unknown genes.
- ATP [cytosol] + H2O [cytosol] + L-methionyl-L-alanine [extracellular space] => ADP [cytosol] + H+ [cytosol] + L-methionyl-L-alanine [cytosol] + phosphate [cytosol]. L-methionyl-L-alanine transport via ABC system, encoded by ERR1022311.contigs.RAST.CDS.585.
- H+ [extracellular space] + L-methionine [extracellular space] <=> H+ [cytosol] + L-methionine [cytosol]. L-methionine reversible transport via proton symport, no gene assigned.
- ATP [cytosol] + H2O [cytosol] + magnesium [extracellular space] => ADP [cytosol] + H+ [cytosol] + magnesium [cytosol] + phosphate [cytosol]. magnesium transport via ABC system (EC 3.6.3.2), no gene assigned.
- Menaquinone 7 [extracellular space] => Menaquinone 7 [cytosol]. Menaquinone secretion (menaquinone 7), no gene assigned.
- D-Mannitol [extracellular space] + Phosphoenolpyruvate [cytosol] => D-Mannitol 1-phosphate [cytosol] + Pyruvate [cytosol]. mannitol transport via PEP:Pyr PTS, encoded by unknown genes and ERR1022311.contigs.RAST.CDS.2619 and unknown gene.
- H+ [extracellular space] + Mn2+ [extracellular space] => H+ [cytosol] + Mn2+ [cytosol]. manganese transport in via proton symport, no gene assigned.
- Ammonium [extracellular space] <=> Ammonium [cytosol]. Transport of Ammonium ion (EC 3.2.1.18), no gene assigned.
- ATP [cytosol] + H2O [cytosol] + Nitrate [extracellular space] => ADP [cytosol] + H+ [cytosol] + Nitrate [cytosol] + phosphate [cytosol]. nitrate transport via ABC system, encoded by ERR1022311.contigs.RAST.CDS.2766.
- O2 [extracellular space] => O2 [cytosol]. O2 transport in via diffusion, no gene assigned.
- H+ [extracellular space] + octadecanoate (n-C18:0) [extracellular space] => H+ [cytosol] + octadecanoate (n-C18:0) [cytosol]. Octadecanoate transport via proton symport, no gene assigned.
- H+ [extracellular space] + Ornithine [extracellular space] <=> H+ [cytosol] + Ornithine [cytosol]. orntithine reversible transport in via proton symport, no gene assigned.
- ATP [cytosol] + H2O [cytosol] + Lead [cytosol] => ADP [cytosol] + H+ [cytosol] + Lead [extracellular space] + phosphate [cytosol]. Lead (Pb+2) ABC transporter, encoded by ERR1022311.contigs.RAST.CDS.2575 or ERR1022311.contigs.RAST.CDS.450 or ERR1022311.contigs.RAST.CDS.2684 or ERR1022311.contigs.RAST.CDS.222.
- H+ [extracellular space] + L-phenylalanine [extracellular space] <=> H+ [cytosol] + L-phenylalanine [cytosol]. L-phenylalanine reversible transport via proton symport, no gene assigned.
- ATP [cytosol] + H2O [cytosol] + phosphate [extracellular space] => ADP [cytosol] + H+ [cytosol] + 2 phosphate [cytosol]. phosphate transport via ABC system (EC 3.6.3.27), encoded by ERR1022311.contigs.RAST.CDS.1166 and ERR1022311.contigs.RAST.CDS.1167 and ERR1022311.contigs.RAST.CDS.1164 and ERR1022311.contigs.RAST.CDS.1165.
- 3 Sodium [extracellular space] + phosphate [extracellular space] => 3 Sodium [cytosol] + phosphate [cytosol]. PIt7ir, encoded by ERR1022311.contigs.RAST.CDS.535.
- Sodium [extracellular space] + L-proline [extracellular space] <=> Sodium [cytosol] + L-proline [cytosol]. proline transporter, encoded by ERR1022311.contigs.RAST.CDS.1150 or ERR1022311.contigs.RAST.CDS.2486.
- ATP [cytosol] + H2O [cytosol] + Putrescine [extracellular space] => ADP [cytosol] + H+ [cytosol] + phosphate [cytosol] + Putrescine [cytosol]. Putrescine-ABC transport (EC 3.6.3.31), encoded by ERR1022311.contigs.RAST.CDS.1496 and ERR1022311.contigs.RAST.CDS.1493 and unknown genes and ERR1022311.contigs.RAST.CDS.1494 and ERR1022311.contigs.RAST.CDS.1495 and unknown gene.
- H+ [extracellular space] + Riboflavin [extracellular space] <=> H+ [cytosol] + Riboflavin [cytosol]. riboflavin transport in via proton symport reversible, encoded by ERR1022311.contigs.RAST.CDS.891.
- Phosphoenolpyruvate [cytosol] + Salicin [extracellular space] => Pyruvate [cytosol] + Salicin 6-phosphate [cytosol]. salicin transport via PEP:Pyr PTS, encoded by unknown genes and ERR1022311.contigs.RAST.CDS.2619.
- Phosphoenolpyruvate [cytosol] + D-glucitol [extracellular space] => Pyruvate [cytosol] + D-Sorbitol 6-phosphate [cytosol]. D sorbitol transport via PEPPyr PTS, encoded by unknown gene and ERR1022311.contigs.RAST.CDS.2619 and unknown genes.
- ATP [cytosol] + H2O [cytosol] + Spermidine [extracellular space] => ADP [cytosol] + H+ [cytosol] + phosphate [cytosol] + Spermidine [cytosol]. spermidine transport via ABC system (EC 3.6.3.31), encoded by unknown gene and ERR1022311.contigs.RAST.CDS.1495 and unknown genes and ERR1022311.contigs.RAST.CDS.1494 and ERR1022311.contigs.RAST.CDS.1496 and ERR1022311.contigs.RAST.CDS.1493.
- Succinate [cytosol] <=> Succinate [extracellular space]. Succinate transport via diffusion, no gene assigned.
- Phosphoenolpyruvate [cytosol] + Sucrose [extracellular space] => Pyruvate [cytosol] + Sucrose 6-phosphate [cytosol]. sucrose transport via PEP:Pyr PTS (EC 2.7.1.69), encoded by unknown genes and ERR1022311.contigs.RAST.CDS.2619.
- ATP [cytosol] + H2O [cytosol] + sulfate [extracellular space] => ADP [cytosol] + H+ [cytosol] + phosphate [cytosol] + sulfate [cytosol]. sulfate transport via ABC system (EC 3.6.3.25), encoded by ERR1022311.contigs.RAST.CDS.1058 and ERR1022311.contigs.RAST.CDS.1056 and ERR1022311.contigs.RAST.CDS.1059 and ERR1022311.contigs.RAST.CDS.1057.
- ATP [cytosol] + H2O [cytosol] + Taurine [extracellular space] => ADP [cytosol] + H+ [cytosol] + phosphate [cytosol] + Taurine [cytosol]. taurine transport via ABC system (EC 3.6.3.36), encoded by ERR1022311.contigs.RAST.CDS.2766.
- H+ [extracellular space] + Thymidine [extracellular space] <=> H+ [cytosol] + Thymidine [cytosol]. Thymidine Transport in via Proton Symport Reversible, no gene assigned.
- H+ [cytosol] + Thiamin [extracellular space] <=> H+ [extracellular space] + Thiamin [cytosol]. Thiamine Transport in via Proton Antiport, no gene assigned.
- Phosphoenolpyruvate [cytosol] + Trehalose [extracellular space] => Pyruvate [cytosol] + alpha,alpha-Trehalose 6-phosphate [cytosol]. trehalose transport via PEP:Pyr PTS (EC 2.7.1.69), encoded by unknown gene and ERR1022311.contigs.RAST.CDS.2619 and unknown genes.
- ATP [cytosol] + H2O [cytosol] + thiosulfate(2-) [extracellular space] => ADP [cytosol] + H+ [cytosol] + phosphate [cytosol] + thiosulfate(2-) [cytosol]. thiosulfate transport via ABC system (EC 3.6.3.25), encoded by ERR1022311.contigs.RAST.CDS.1056 or ERR1022311.contigs.RAST.CDS.1059.
- H+ [extracellular space] + Xanthine [extracellular space] <=> H+ [cytosol] + Xanthine [cytosol]. xanthine transport in via proton symport, encoded by ERR1022311.contigs.RAST.CDS.2517.
- aldehydo-D-xylose [extracellular space] <=> aldehydo-D-xylose [cytosol]. D-Xylose Reversible Transport, encoded by ERR1022311.contigs.RAST.CDS.165.
- ATP [cytosol] + H2O [cytosol] + Zinc [extracellular space] => ADP [cytosol] + H+ [cytosol] + phosphate [cytosol] + Zinc [cytosol]. zinc transport via ABC system (EC 3.6.3.5), encoded by ERR1022311.contigs.RAST.CDS.1668 and ERR1022311.contigs.RAST.CDS.1666 and ERR1022311.contigs.RAST.CDS.1665.
- Chloride [extracellular space] <=> Chloride [cytosol]. Major Facilitator(MFS) TCDB:2.A.1.14.6, no gene assigned.
- ATP [cytosol] + Cu2+ [extracellular space] + H2O [cytosol] => ADP [cytosol] + Cu2+ [cytosol] + H+ [cytosol] + phosphate [cytosol]. Copper transport via ABC system (EC 3.6.3.4), encoded by ERR1022311.contigs.RAST.CDS.222 or ERR1022311.contigs.RAST.CDS.2684 or ERR1022311.contigs.RAST.CDS.450 or ERR1022311.contigs.RAST.CDS.2575.
- ATP [cytosol] + Cu2+ [cytosol] + H2O [cytosol] => ADP [cytosol] + Cu2+ [extracellular space] + H+ [cytosol] + phosphate [cytosol]. Copper export via ATPase (EC 3.6.3, 3.6.3.4), encoded by ERR1022311.contigs.RAST.CDS.450 or ERR1022311.contigs.RAST.CDS.2575 or ERR1022311.contigs.RAST.CDS.2684 or ERR1022311.contigs.RAST.CDS.222.
- potassium [extracellular space] <=> potassium [cytosol]. potassium transport via uniport reversible (facilitated diffusion), no gene assigned.
- H+ [extracellular space] + potassium [cytosol] => H+ [cytosol] + potassium [extracellular space]. potassium proton antiporter irreversible, encoded by ERR1022311.contigs.RAST.CDS.2559 or ERR1022311.contigs.RAST.CDS.2560 or (ERR1022311.contigs.RAST.CDS.2558 or ERR1022311.contigs.RAST.CDS.2561).
- ATP [cytosol] + H2O [cytosol] + D-ribose [cytosol] => ADP [cytosol] + H+ [cytosol] + phosphate [cytosol] + D-ribose [extracellular space]. D-ribose transport out via ABC system, encoded by unknown gene and ERR1022311.contigs.RAST.CDS.1335 and ERR1022311.contigs.RAST.CDS.1336 and unknown gene.
- ATP [cytosol] + H2O [cytosol] + D-ribose [extracellular space] => ADP [cytosol] + H+ [cytosol] + phosphate [cytosol] + D-ribose [cytosol]. D-ribose transport via ABC system (EC 3.6.3.17), encoded by unknown genes and ERR1022311.contigs.RAST.CDS.1336 and ERR1022311.contigs.RAST.CDS.1335.

Genes: ERR1022311.contigs.RAST.CDS.2619, ERR1022311.contigs.RAST.CDS.585, ERR1022311.contigs.RAST.CDS.563, ERR1022311.contigs.RAST.CDS.2513, ERR1022311.contigs.RAST.CDS.291, ERR1022311.contigs.RAST.CDS.222, ERR1022311.contigs.RAST.CDS.450, ERR1022311.contigs.RAST.CDS.2575, ERR1022311.contigs.RAST.CDS.2684, ERR1022311.contigs.RAST.CDS.2011, ERR1022311.contigs.RAST.CDS.2010, ERR1022311.contigs.RAST.CDS.1335, ERR1022311.contigs.RAST.CDS.1336, ERR1022311.contigs.RAST.CDS.2178, ERR1022311.contigs.RAST.CDS.1981, ERR1022311.contigs.RAST.CDS.2709, ERR1022311.contigs.RAST.CDS.1491, ERR1022311.contigs.RAST.CDS.321, ERR1022311.contigs.RAST.CDS.108, ERR1022311.contigs.RAST.CDS.2559, ERR1022311.contigs.RAST.CDS.2560, ERR1022311.contigs.RAST.CDS.2558, ERR1022311.contigs.RAST.CDS.2561, ERR1022311.contigs.RAST.CDS.2766, ERR1022311.contigs.RAST.CDS.1166, ERR1022311.contigs.RAST.CDS.1167, ERR1022311.contigs.RAST.CDS.1164, ERR1022311.contigs.RAST.CDS.1165, ERR1022311.contigs.RAST.CDS.535, ERR1022311.contigs.RAST.CDS.1150, ERR1022311.contigs.RAST.CDS.2486, ERR1022311.contigs.RAST.CDS.1496, ERR1022311.contigs.RAST.CDS.1493, ERR1022311.contigs.RAST.CDS.1494, ERR1022311.contigs.RAST.CDS.1495, ERR1022311.contigs.RAST.CDS.891, ERR1022311.contigs.RAST.CDS.1058, ERR1022311.contigs.RAST.CDS.1056, ERR1022311.contigs.RAST.CDS.1059, ERR1022311.contigs.RAST.CDS.1057, ERR1022311.contigs.RAST.CDS.2517, ERR1022311.contigs.RAST.CDS.165, ERR1022311.contigs.RAST.CDS.1668, ERR1022311.contigs.RAST.CDS.1666, ERR1022311.contigs.RAST.CDS.1665